AGORA2 Escherichia coli P0299438 4: Fatty acid synthesis
Organism: Escherichia coli P0299438 4
126 reactions and 8 genes.

1. 2-methylpropionyl-ACPmalonyl-[acyl-carrier-protein] C-acyltransferase (decarboxylating), EC 2.3.1.41
   2-methylpropionyl-ACP,isobutyryl-ACP + proton + Malonyl-[acyl-carrier protein] → 4-methyl-3-oxo-pentanoyl-ACP + acyl carrier protein + Carbon dioxide  (cytosol)
   Genes: ECP02994384_RS06615 and ECP02994384_RS06635

2. 4-methyl-3-oxo-pentanoyl-ACPNADP+ oxidoreductase, EC 1.1.1.100
   4-methyl-3-oxo-pentanoyl-ACP + proton + Nicotinamide adenine dinucleotide phosphate - reduced ⇌ 4-methyl-3-hydroxy-pentanoyl-ACP + Nicotinamide adenine dinucleotide phosphate  (cytosol)
   Genes: ECP02994384_RS06625

3. 3-methylbutanoyl-ACPmalonyl-[acyl-carrier-protein] C-acyltransferase (decarboxylating), EC 2.3.1.41
   3-methylbutanoyl-ACP,isovaleryl-ACP + proton + Malonyl-[acyl-carrier protein] → 5-methyl-3-oxo-hexanoyl-ACP + acyl carrier protein + Carbon dioxide  (cytosol)
   Genes: ECP02994384_RS06615 and ECP02994384_RS06635

4. 5-methyl-3-oxo-hexanoyl-ACPNADP+ oxidoreductase, EC 1.1.1.100
   5-methyl-3-oxo-hexanoyl-ACP + proton + Nicotinamide adenine dinucleotide phosphate - reduced ⇌ 5-methyl-3-hydroxy-hexanoyl-ACP + Nicotinamide adenine dinucleotide phosphate  (cytosol)
   Genes: ECP02994384_RS06625

5. 5-methyl-3-hydroxy-hexanoyl-ACP hydro-lyase, EC 4.2.1.59
   5-methyl-3-hydroxy-hexanoyl-ACP → 5-methyl-trans-hex-2-enoyl-ACP + Water  (cytosol)

6. 5-methyl-trans-hex-2-enoyl-ACPNAD+ oxidoreductase (A-specific), EC 1.3.1.9
   5-methyl-trans-hex-2-enoyl-ACP + proton + Nicotinamide adenine dinucleotide - reduced → 5-methyl-hexanoyl-ACP + Nicotinamide adenine dinucleotide  (cytosol)
   Genes: ECP02994384_RS07825

7. 5-methyl-hexanoyl-ACPmalonyl-[acyl-carrier-protein] C-acyltransferase (decarboxylating), EC 2.3.1.41
   5-methyl-hexanoyl-ACP + proton + Malonyl-[acyl-carrier protein] → 7-methyl-3-oxo-octanoyl-ACP + acyl carrier protein + Carbon dioxide  (cytosol)
   Genes: ECP02994384_RS06635 and ECP02994384_RS06615

8. 7-methyl-3-oxo-octanoyl-ACPNADP+ oxidoreductase, EC 1.1.1.100
   7-methyl-3-oxo-octanoyl-ACP + proton + Nicotinamide adenine dinucleotide phosphate - reduced ⇌ 7-methyl-3-hydroxy-octanoyl-ACP + Nicotinamide adenine dinucleotide phosphate  (cytosol)
   Genes: ECP02994384_RS06625

9. 7-methyl-3-hydroxy-octanoyl-ACP hydro-lyase, EC 4.2.1.59
   7-methyl-3-hydroxy-octanoyl-ACP → 7-methyl-trans-oct-2-enoyl-ACP + Water  (cytosol)

10. 7-methyl-trans-oct-2-enoyl-ACPNAD+ oxidoreductase (A-specific), EC 1.3.1.9
   7-methyl-trans-oct-2-enoyl-ACP + proton + Nicotinamide adenine dinucleotide - reduced → 7-methyl-octanoyl-ACP + Nicotinamide adenine dinucleotide  (cytosol)
   Genes: ECP02994384_RS07825

11. 7-methyl-octanoyl-ACPmalonyl-[acyl-carrier-protein] C-acyltransferase (decarboxylating), EC 2.3.1.41
   7-methyl-octanoyl-ACP + proton + Malonyl-[acyl-carrier protein] → 9-methyl-3-oxo-decanoyl-ACP + acyl carrier protein + Carbon dioxide  (cytosol)
   Genes: ECP02994384_RS06615 and ECP02994384_RS06635

12. 9-methyl-3-oxo-decanoyl-ACPNADP+ oxidoreductase, EC 1.1.1.100
   9-methyl-3-oxo-decanoyl-ACP + proton + Nicotinamide adenine dinucleotide phosphate - reduced ⇌ 9-methyl-3-hydroxy-decanoyl-ACP + Nicotinamide adenine dinucleotide phosphate  (cytosol)
   Genes: ECP02994384_RS06625

13. 9-methyl-3-hydroxy-decanoyl-ACP hydro-lyase, EC 4.2.1.59
   9-methyl-3-hydroxy-decanoyl-ACP → 9-methyl-trans-dec-2-enoyl-ACP + Water  (cytosol)

14. 9-methyl-trans-dec-2-enoyl-ACPNAD+ oxidoreductase (A-specific), EC 1.3.1.9
   9-methyl-trans-dec-2-enoyl-ACP + proton + Nicotinamide adenine dinucleotide - reduced → 9-methyl-decanoyl-ACP + Nicotinamide adenine dinucleotide  (cytosol)
   Genes: ECP02994384_RS07825

15. 9-methyl-decanoyl-ACPmalonyl-[acyl-carrier-protein] C-acyltransferase (decarboxylating), EC 2.3.1.41
   9-methyl-decanoyl-ACP + proton + Malonyl-[acyl-carrier protein] → 11-methyl-3-oxo-dodecanoyl-ACP + acyl carrier protein + Carbon dioxide  (cytosol)
   Genes: ECP02994384_RS06635 and ECP02994384_RS06615

16. 11-methyl-3-oxo-dodecanoyl-ACPNADP+ oxidoreductase, EC 1.1.1.100
   11-methyl-3-oxo-dodecanoyl-ACP + proton + Nicotinamide adenine dinucleotide phosphate - reduced ⇌ 11-methyl-3-hydroxy-dodecanoyl-ACP + Nicotinamide adenine dinucleotide phosphate  (cytosol)
   Genes: ECP02994384_RS06625

17. 11-methyl-3-hydroxy-dodecanoyl-ACP hydro-lyase, EC 4.2.1.59
   11-methyl-3-hydroxy-dodecanoyl-ACP → 11-methyl-trans-dodec-2-enoyl-ACP + Water  (cytosol)

18. 11-methyl-trans-dodec-2-enoyl-ACPNAD+ oxidoreductase (A-specific), EC 1.3.1.9
   11-methyl-trans-dodec-2-enoyl-ACP + proton + Nicotinamide adenine dinucleotide - reduced → 11-methyl-dodecanoyl-ACP + Nicotinamide adenine dinucleotide  (cytosol)
   Genes: ECP02994384_RS07825

19. 11-methyl-dodecanoyl-ACPmalonyl-[acyl-carrier-protein] C-acyltransferase (decarboxylating), EC 2.3.1.41
   11-methyl-dodecanoyl-ACP + proton + Malonyl-[acyl-carrier protein] → 13-methyl-3-oxo-tetra-decanoyl-ACP + acyl carrier protein + Carbon dioxide  (cytosol)
   Genes: ECP02994384_RS06635 and ECP02994384_RS06615

20. 13-methyl-3-oxo-tetra-decanoyl-ACPNADP+ oxidoreductase, EC 1.1.1.100
   13-methyl-3-oxo-tetra-decanoyl-ACP + proton + Nicotinamide adenine dinucleotide phosphate - reduced ⇌ 13-methyl-3-hydroxy-tetra-decanoyl-ACP + Nicotinamide adenine dinucleotide phosphate  (cytosol)
   Genes: ECP02994384_RS06625

21. 13-methyl-3-hydroxy-tetra-decanoyl-ACP hydro-lyase, EC 4.2.1.59
   13-methyl-3-hydroxy-tetra-decanoyl-ACP → 13-methyl-trans-tetra-dec-2-enoyl-ACP + Water  (cytosol)

22. 13-methyl-trans-tetra-dec-2-enoyl-ACPNAD+ oxidoreductase (A-specific), EC 1.3.1.9
   13-methyl-trans-tetra-dec-2-enoyl-ACP + proton + Nicotinamide adenine dinucleotide - reduced → 13-methyl-tetra-decanoyl-ACP + Nicotinamide adenine dinucleotide  (cytosol)
   Genes: ECP02994384_RS07825

23. 13-methyl-tetra-decanoyl-ACPmalonyl-[acyl-carrier-protein] C-acyltransferase (decarboxylating), EC 2.3.1.41
   13-methyl-tetra-decanoyl-ACP + proton + Malonyl-[acyl-carrier protein] → 15-methyl-3-oxo-hexa-decanoyl-ACP + acyl carrier protein + Carbon dioxide  (cytosol)
   Genes: ECP02994384_RS06615 and ECP02994384_RS06635

24. 15-methyl-3-oxo-hexa-decanoyl-ACPNADP+ oxidoreductase, EC 1.1.1.100
   15-methyl-3-oxo-hexa-decanoyl-ACP + proton + Nicotinamide adenine dinucleotide phosphate - reduced ⇌ 15-methyl-3-hydroxy-hexa-decanoyl-ACP + Nicotinamide adenine dinucleotide phosphate  (cytosol)
   Genes: ECP02994384_RS06625

25. 15-methyl-3-hydroxy-hexa-decanoyl-ACP hydro-lyase, EC 4.2.1.59
   15-methyl-3-hydroxy-hexa-decanoyl-ACP → 15-methyl-trans-hexa-dec-2-enoyl-ACP + Water  (cytosol)

26. 15-methyl-trans-hexa-dec-2-enoyl-ACPNAD+ oxidoreductase (A-specific), EC 1.3.1.9
   15-methyl-trans-hexa-dec-2-enoyl-ACP + proton + Nicotinamide adenine dinucleotide - reduced → 15-methyl-hexa-decanoyl-ACP + Nicotinamide adenine dinucleotide  (cytosol)
   Genes: ECP02994384_RS07825

27. 4-methyl-3-oxo-hexanoyl-ACPmalonyl-[acyl-carrier-protein] C-acyltransferase (decarboxylating), EC 2.3.1.41
   2-methylbutanoyl-ACP,2-methylbutyryl-ACP + proton + Malonyl-[acyl-carrier protein] → 4-methyl-3-oxo-hexanoyl-ACP + acyl carrier protein + Carbon dioxide  (cytosol)
   Genes: ECP02994384_RS06635 and ECP02994384_RS06615

28. 4-methyl-3-oxo-hexanoyl-ACPNADP+ oxidoreductase, EC 1.1.1.100
   4-methyl-3-oxo-hexanoyl-ACP + proton + Nicotinamide adenine dinucleotide phosphate - reduced ⇌ 4-methyl-3-hydroxy-hexanoyl-ACP + Nicotinamide adenine dinucleotide phosphate  (cytosol)
   Genes: ECP02994384_RS06625

29. 4-methyl-3-hydroxy-hexanoyl-ACP hydro-lyase, EC 4.2.1.59
   4-methyl-3-hydroxy-hexanoyl-ACP → 4-methyl-trans-hex-2-enoyl-ACP + Water  (cytosol)

30. 4-methyl-trans-hex-2-enoyl-ACPNAD+ oxidoreductase (A-specific), EC 1.3.1.9
   4-methyl-trans-hex-2-enoyl-ACP + proton + Nicotinamide adenine dinucleotide - reduced → 4-methyl-hexanoyl-ACP + Nicotinamide adenine dinucleotide  (cytosol)
   Genes: ECP02994384_RS07825

31. 4-methyl-hexanoyl-ACPmalonyl-[acyl-carrier-protein] C-acyltransferase (decarboxylating), EC 2.3.1.41
   4-methyl-hexanoyl-ACP + proton + Malonyl-[acyl-carrier protein] → 6-methyl-3-oxo-octanoyl-ACP + acyl carrier protein + Carbon dioxide  (cytosol)
   Genes: ECP02994384_RS06635 and ECP02994384_RS06615

32. 6-methyl-3-oxo-octanoyl-ACPNADP+ oxidoreductase, EC 1.1.1.100
   6-methyl-3-oxo-octanoyl-ACP + proton + Nicotinamide adenine dinucleotide phosphate - reduced ⇌ 6-methyl-3-hydroxy-octanoyl-ACP + Nicotinamide adenine dinucleotide phosphate  (cytosol)
   Genes: ECP02994384_RS06625

33. 6-methyl-3-hydroxy-octanoyl-ACP hydro-lyase, EC 4.2.1.59
   6-methyl-3-hydroxy-octanoyl-ACP → 6-methyl-trans-oct-2-enoyl-ACP + Water  (cytosol)

34. 6-methyl-trans-oct-2-enoyl-ACPNAD+ oxidoreductase (A-specific), EC 1.3.1.9
   6-methyl-trans-oct-2-enoyl-ACP + proton + Nicotinamide adenine dinucleotide - reduced → 6-methyl-octanoyl-ACP + Nicotinamide adenine dinucleotide  (cytosol)
   Genes: ECP02994384_RS07825

35. 6-methyl-octanoyl-ACPmalonyl-[acyl-carrier-protein] C-acyltransferase (decarboxylating), EC 2.3.1.41
   6-methyl-octanoyl-ACP + proton + Malonyl-[acyl-carrier protein] → 8-methyl-3-oxo-decanoyl-ACP + acyl carrier protein + Carbon dioxide  (cytosol)
   Genes: ECP02994384_RS06635 and ECP02994384_RS06615

36. 8-methyl-3-oxo-decanoyl-ACPNADP+ oxidoreductase, EC 1.1.1.100
   8-methyl-3-oxo-decanoyl-ACP + proton + Nicotinamide adenine dinucleotide phosphate - reduced ⇌ 8-methyl-3-hydroxy-decanoyl-ACP + Nicotinamide adenine dinucleotide phosphate  (cytosol)
   Genes: ECP02994384_RS06625

37. 8-methyl-3-hydroxy-decanoyl-ACP hydro-lyase, EC 4.2.1.59
   8-methyl-3-hydroxy-decanoyl-ACP → 8-methyl-trans-dec-2-enoyl-ACP + Water  (cytosol)

38. 8-methyl-trans-dec-2-enoyl-ACPNAD+ oxidoreductase (A-specific), EC 1.3.1.9
   8-methyl-trans-dec-2-enoyl-ACP + proton + Nicotinamide adenine dinucleotide - reduced → 8-methyl-decanoyl-ACP + Nicotinamide adenine dinucleotide  (cytosol)
   Genes: ECP02994384_RS07825

39. 8-methyl-decanoyl-ACPmalonyl-[acyl-carrier-protein] C-acyltransferase (decarboxylating), EC 2.3.1.41
   8-methyl-decanoyl-ACP + proton + Malonyl-[acyl-carrier protein] → 10-methyl-3-oxo-dodecanoyl-ACP + acyl carrier protein + Carbon dioxide  (cytosol)
   Genes: ECP02994384_RS06635 and ECP02994384_RS06615

40. 10-methyl-3-oxo-dodecanoyl-ACPNADP+ oxidoreductase, EC 1.1.1.100
   10-methyl-3-oxo-dodecanoyl-ACP + proton + Nicotinamide adenine dinucleotide phosphate - reduced ⇌ 10-methyl-3-hydroxy-dodecanoyl-ACP + Nicotinamide adenine dinucleotide phosphate  (cytosol)
   Genes: ECP02994384_RS06625

41. 10-methyl-3-hydroxy-dodecanoyl-ACP hydro-lyase, EC 4.2.1.59
   10-methyl-3-hydroxy-dodecanoyl-ACP → 10-methyl-trans-dodec-2-enoyl-ACP + Water  (cytosol)

42. 10-methyl-trans-dodec-2-enoyl-ACPNAD+ oxidoreductase (A-specific), EC 1.3.1.9
   10-methyl-trans-dodec-2-enoyl-ACP + proton + Nicotinamide adenine dinucleotide - reduced → 10-methyl-dodecanoyl-ACP + Nicotinamide adenine dinucleotide  (cytosol)
   Genes: ECP02994384_RS07825

43. 10-methyl-dodecanoyl-ACPmalonyl-[acyl-carrier-protein] C-acyltransferase (decarboxylating), EC 2.3.1.41
   10-methyl-dodecanoyl-ACP + proton + Malonyl-[acyl-carrier protein] → 12-methyl-3-oxo-tetra-decanoyl-ACP + acyl carrier protein + Carbon dioxide  (cytosol)
   Genes: ECP02994384_RS06635 and ECP02994384_RS06615

44. 12-methyl-3-oxo-tetra-decanoyl-ACPNADP+ oxidoreductase, EC 1.1.1.100
   12-methyl-3-oxo-tetra-decanoyl-ACP + proton + Nicotinamide adenine dinucleotide phosphate - reduced ⇌ 12-methyl-3-hydroxy-tetra-decanoyl-ACP + Nicotinamide adenine dinucleotide phosphate  (cytosol)
   Genes: ECP02994384_RS06625

45. 12-methyl-3-hydroxy-tetra-decanoyl-ACP hydro-lyase, EC 4.2.1.59
   12-methyl-3-hydroxy-tetra-decanoyl-ACP → 12-methyl-trans-tetra-dec-2-enoyl-ACP + Water  (cytosol)

46. 12-methyl-trans-tetra-dec-2-enoyl-ACPNAD+ oxidoreductase (A-specific), EC 1.3.1.9
   12-methyl-trans-tetra-dec-2-enoyl-ACP + proton + Nicotinamide adenine dinucleotide - reduced → 12-methyl-tetra-decanoyl-ACP + Nicotinamide adenine dinucleotide  (cytosol)
   Genes: ECP02994384_RS07825

47. 12-methyl-tetra-decanoyl-ACPmalonyl-[acyl-carrier-protein] C-acyltransferase (decarboxylating), EC 2.3.1.41
   12-methyl-tetra-decanoyl-ACP + proton + Malonyl-[acyl-carrier protein] → 14-methyl-3-oxo-hexa-decanoyl-ACP + acyl carrier protein + Carbon dioxide  (cytosol)
   Genes: ECP02994384_RS06635 and ECP02994384_RS06615

48. 14-methyl-3-oxo-hexa-decanoyl-ACPNADP+ oxidoreductase, EC 1.1.1.100
   14-methyl-3-oxo-hexa-decanoyl-ACP + proton + Nicotinamide adenine dinucleotide phosphate - reduced ⇌ 14-methyl-3-hydroxy-hexa-decanoyl-ACP + Nicotinamide adenine dinucleotide phosphate  (cytosol)
   Genes: ECP02994384_RS06625

49. 14-methyl-3-hydroxy-hexa-decanoyl-ACP hydro-lyase, EC 4.2.1.59
   14-methyl-3-hydroxy-hexa-decanoyl-ACP → 14-methyl-trans-hexa-dec-2-enoyl-ACP + Water  (cytosol)

50. 14-methyl-trans-hexa-dec-2-enoyl-ACPNAD+ oxidoreductase (A-specific), EC 1.3.1.9
   14-methyl-trans-hexa-dec-2-enoyl-ACP + proton + Nicotinamide adenine dinucleotide - reduced → 14-methyl-hexa-decanoyl-ACP + Nicotinamide adenine dinucleotide  (cytosol)
   Genes: ECP02994384_RS07825

51. 10-methyl-trans-undec-2-enoyl-ACPNAD+ oxidoreductase (A-specific), EC 1.3.1.9
   10-methyl-trans-undec-2-enoyl-ACP + proton + Nicotinamide adenine dinucleotide - reduced → 10-methyl-undecanoyl-ACP + Nicotinamide adenine dinucleotide  (cytosol)
   Genes: ECP02994384_RS07825

52. 10-methyl-undecanoyl-ACPmalonyl-[acyl-carrier-protein] C-acyltransferase (decarboxylating), EC 2.3.1.41
   10-methyl-undecanoyl-ACP + proton + Malonyl-[acyl-carrier protein] → 12-methyl-3-oxo-tridecanoyl-ACP + acyl carrier protein + Carbon dioxide  (cytosol)
   Genes: ECP02994384_RS06615 and ECP02994384_RS06635

53. 12-methyl-3-oxo-tridecanoyl-ACPNADP+ oxidoreductase, EC 1.1.1.100
   12-methyl-3-oxo-tridecanoyl-ACP + proton + Nicotinamide adenine dinucleotide phosphate - reduced ⇌ 12-methyl-3-hydroxy-tridecanoyl-ACP + Nicotinamide adenine dinucleotide phosphate  (cytosol)
   Genes: ECP02994384_RS06625

54. 12-methyl-trans-tridec-2-enoyl-ACPNAD+ oxidoreductase (A-specific), EC 1.3.1.9
   12-methyl-trans-tridec-2-enoyl-ACP + proton + Nicotinamide adenine dinucleotide - reduced → 12-methyl-tridecanoyl-ACP + Nicotinamide adenine dinucleotide  (cytosol)
   Genes: ECP02994384_RS07825

55. 12-methyl-tridecanoyl-ACPmalonyl-[acyl-carrier-protein] C-acyltransferase (decarboxylating), EC 2.3.1.41
   12-methyl-tridecanoyl-ACP + proton + Malonyl-[acyl-carrier protein] → 14-methyl-3-oxo-pentadecanoyl-ACP + acyl carrier protein + Carbon dioxide  (cytosol)
   Genes: ECP02994384_RS06615 and ECP02994384_RS06635

56. 14-methyl-3-oxo-pentadecanoyl-ACPNADP+ oxidoreductase, EC 1.1.1.100
   14-methyl-3-oxo-pentadecanoyl-ACP + proton + Nicotinamide adenine dinucleotide phosphate - reduced ⇌ 14-methyl-3-hydroxy-pentadecanoyl-ACP + Nicotinamide adenine dinucleotide phosphate  (cytosol)
   Genes: ECP02994384_RS06625

57. 14-methyl-trans-pentadec-2-enoyl-ACPNAD+ oxidoreductase (A-specific), EC 1.3.1.9
   14-methyl-trans-pentadec-2-enoyl-ACP + proton + Nicotinamide adenine dinucleotide - reduced → 14-methyl-pentadecanoyl-ACP + Nicotinamide adenine dinucleotide  (cytosol)
   Genes: ECP02994384_RS07825

58. 4-methyl-trans-pent-2-enoyl-ACPNAD+ oxidoreductase (A-specific), EC 1.3.1.9
   4-methyl-trans-pent-2-enoyl-ACP + proton + Nicotinamide adenine dinucleotide - reduced → 4-methyl-pentanoyl-ACP + Nicotinamide adenine dinucleotide  (cytosol)
   Genes: ECP02994384_RS07825

59. 4-methyl-pentanoyl-ACPmalonyl-[acyl-carrier-protein] C-acyltransferase (decarboxylating), EC 2.3.1.41
   4-methyl-pentanoyl-ACP + proton + Malonyl-[acyl-carrier protein] → 6-methyl-3-oxo-heptanoyl-ACP + acyl carrier protein + Carbon dioxide  (cytosol)
   Genes: ECP02994384_RS06615 and ECP02994384_RS06635

60. 6-methyl-3-oxo-heptanoyl-ACPNADP+ oxidoreductase, EC 1.1.1.100
   6-methyl-3-oxo-heptanoyl-ACP + proton + Nicotinamide adenine dinucleotide phosphate - reduced ⇌ 6-methyl-3-hydroxy-heptanoyl-ACP + Nicotinamide adenine dinucleotide phosphate  (cytosol)
   Genes: ECP02994384_RS06625

61. 6-methyl-trans-hept-2-enoyl-ACPNAD+ oxidoreductase (A-specific), EC 1.3.1.9
   6-methyl-trans-hept-2-enoyl-ACP + proton + Nicotinamide adenine dinucleotide - reduced → 6-methyl-heptanoyl-ACP + Nicotinamide adenine dinucleotide  (cytosol)
   Genes: ECP02994384_RS07825

62. 6-methyl-heptanoyl-ACPmalonyl-[acyl-carrier-protein] C-acyltransferase (decarboxylating), EC 2.3.1.41
   6-methyl-heptanoyl-ACP + proton + Malonyl-[acyl-carrier protein] → 8-methyl-3-oxo-nonanoyl-ACP + acyl carrier protein + Carbon dioxide  (cytosol)
   Genes: ECP02994384_RS06615 and ECP02994384_RS06635

63. 8-methyl-3-oxo-nonanoyl-ACPNADP+ oxidoreductase, EC 1.1.1.100
   8-methyl-3-oxo-nonanoyl-ACP + proton + Nicotinamide adenine dinucleotide phosphate - reduced ⇌ 8-methyl-3-hydroxy-nonanoyl-ACP + Nicotinamide adenine dinucleotide phosphate  (cytosol)
   Genes: ECP02994384_RS06625

64. 8-methyl-trans-non-2-enoyl-ACPNAD+ oxidoreductase (A-specific), EC 1.3.1.9
   8-methyl-trans-non-2-enoyl-ACP + proton + Nicotinamide adenine dinucleotide - reduced → 8-methyl-nonanoyl-ACP + Nicotinamide adenine dinucleotide  (cytosol)
   Genes: ECP02994384_RS07825

65. 8-methyl-nonanoyl-ACPmalonyl-[acyl-carrier-protein] C-acyltransferase (decarboxylating), EC 2.3.1.41
   8-methyl-nonanoyl-ACP + proton + Malonyl-[acyl-carrier protein] → 10-methyl-3-oxo-undecanoyl-ACP + acyl carrier protein + Carbon dioxide  (cytosol)
   Genes: ECP02994384_RS06635 and ECP02994384_RS06615

66. 10-methyl-3-oxo-undecanoyl-ACPNADP+ oxidoreductase, EC 1.1.1.100
   10-methyl-3-oxo-undecanoyl-ACP + proton + Nicotinamide adenine dinucleotide phosphate - reduced ⇌ 10-methyl-3-hydroxy-undecanoyl-ACP + Nicotinamide adenine dinucleotide phosphate  (cytosol)
   Genes: ECP02994384_RS06625

67. 3-hydroxyacyl-CoA dehydratase (3-hydroxyisobutyryl-CoA), EC 4.2.1.17
   2-Methylprop-2-enoyl-CoA + Water → (S)-3-Hydroxyisobutyryl-CoA  (cytosol)
   Genes: ECP02994384_RS22205 or ECP02994384_RS13630

68. 2-Methylprop-2-enoyl-CoA (2-Methylbut-2-enoyl-CoA), EC 4.2.1.17
   2-methylcrotonoyl-CoA(4-) + Water ⇌ (2S,3S)-3-hydroxy-2-methylbutanoyl-CoA(4-)  (cytosol)
   Genes: ECP02994384_RS13630 or ECP02994384_RS22205

69. 3-hydroxyacyl-CoA dehydrogenase (2-Methylacetoacetyl-CoA), EC 1.1.1.35
   (2S,3S)-3-hydroxy-2-methylbutanoyl-CoA(4-) + Nicotinamide adenine dinucleotide ⇌ 2-methylacetoacetyl-CoA(4-) + proton + Nicotinamide adenine dinucleotide - reduced  (cytosol)
   Genes: unknown gene and (ECP02994384_RS13630 or ECP02994384_RS22205)

70. Fatty-Acid- Coenzyme A Ligase (Tetradecanoate), EC 6.2.1.3
   ATP + Coenzyme A + tetradecanoate (n-C14:0) → AMP + Diphosphate + Tetradecanoyl-CoA (n-C14:0CoA)  (cytosol)
   Genes: ECP02994384_RS10550

71. C160 Fatty Acid Activation, EC 6.2.1.3
   ATP + Coenzyme A + Hexadecanoate (n-C16:0) → AMP + Palmitoyl-CoA (n-C16:0CoA) + Diphosphate  (cytosol)
   Genes: ECP02994384_RS10550

72. Fatty-Acid- Coenzyme A Ligase (Hexadecenoate)
   ATP + Coenzyme A + Hexadecenoate (n-C16:1) ⇌ AMP + Hexadecenoyl-CoA (n-C16:1CoA) + Diphosphate  (cytosol)
   Genes: ECP02994384_RS10550

73. C180 Fatty Acid Activation, EC 6.2.1.3
   ATP + Coenzyme A + octadecanoate (n-C18:0) → AMP + Diphosphate + Stearoyl-CoA (n-C18:0CoA)  (cytosol)
   Genes: ECP02994384_RS10550

74. C181 Fatty Acid Activation, EC 6.2.1.3
   ATP + Coenzyme A + octadecenoate (n-C18:1) → AMP + Octadecenoyl-CoA (n-C18:1CoA) + Diphosphate  (cytosol)
   Genes: ECP02994384_RS10550

75. fatty-acid--CoA ligase (ANTEISO15), EC 6.2.1.3
   ATP + Coenzyme A + Fatty acid (Anteiso-C15:0) ⇌ fa4coa,Anteiso-C15:0 CoA Anteisopentadecanoyl-CoA + AMP + Diphosphate  (cytosol)
   Genes: ECP02994384_RS10550

76. fatty-acid--CoA ligase (ANTEISO17), EC 6.2.1.3
   ATP + Coenzyme A + Fatty acid (Anteiso-C17:0) ⇌ fa12coa,Anteiso-C17:0 CoA Anteisoheptadecanoyl-CoA + AMP + Diphosphate  (cytosol)
   Genes: ECP02994384_RS10550

77. fatty-acid--CoA ligase (ISO14), EC 6.2.1.3
   ATP + Coenzyme A + Fatty acid (Iso-C14:0) ⇌ AMP + fa1coa,Iso-C14:0 CoA Isotetradecanoyl-CoA + Diphosphate  (cytosol)
   Genes: ECP02994384_RS10550

78. fatty-acid--CoA ligase (ISO15), EC 6.2.1.3
   ATP + Coenzyme A + Fatty acid (Iso-C15:0) ⇌ AMP + fa3coa,Iso-C15:0 CoA Isopentadecanoyl-CoA + Diphosphate  (cytosol)
   Genes: ECP02994384_RS10550

79. fatty-acid--CoA ligase (ISO16), EC 6.2.1.3
   ATP + Coenzyme A + Fatty acid (iso-C16:0) ⇌ AMP + fa6coa,Iso-C16:0 CoA Isohexadecanoyl-CoA + Diphosphate  (cytosol)
   Genes: ECP02994384_RS10550

80. fatty-acid--CoA ligase (ISO17), EC 6.2.1.3
   ATP + Coenzyme A + Fatty acid (Iso-C17:0) ⇌ AMP + fa11coa, Iso-C17:0 CoA Isoheptadecanoyl-CoA + Diphosphate  (cytosol)
   Genes: ECP02994384_RS10550

81. 3-hydroxyacyl-CoA dehydrogenase (acetoacetyl-CoA), EC 1.1.1.35
   Acetoacetyl-CoA + proton + Nicotinamide adenine dinucleotide - reduced ⇌ (S)-3-hydroxybutanoyl-CoA(4-) + Nicotinamide adenine dinucleotide  (cytosol)
   Genes: unknown gene and (ECP02994384_RS13630 or ECP02994384_RS22205)

82. 3-hydroxyacyl-CoA dehydratase (3-hydroxybutanoyl-CoA), EC 4.2.1.17
   (S)-3-hydroxybutanoyl-CoA(4-) ⇌ crotonoyl-CoA(4-) + Water  (cytosol)
   Genes: ECP02994384_RS13630 or ECP02994384_RS22205

83. 3-hydroxyacyl-CoA dehydrogenase (3-oxohexanoyl-CoA), EC 1.1.1.35
   3-Oxohexanoyl-CoA + proton + Nicotinamide adenine dinucleotide - reduced ⇌ (S)-3-Hydroxyhexanoyl-CoA + Nicotinamide adenine dinucleotide  (cytosol)
   Genes: unknown gene and (ECP02994384_RS13630 or ECP02994384_RS22205)

84. 3-hydroxyacyl-CoA dehydrogenase (3-oxooctanoyl-CoA), EC 1.1.1.35
   3-Oxooctanoyl-CoA + proton + Nicotinamide adenine dinucleotide - reduced ⇌ (S)-3-Hydroxyoctanoyl-CoA + Nicotinamide adenine dinucleotide  (cytosol)
   Genes: (ECP02994384_RS22205 or ECP02994384_RS13630) and unknown gene

85. 3-hydroxyacyl-CoA dehydratase (3-hydroxyoctanoyl-CoA), EC 4.2.1.17
   (S)-3-Hydroxyoctanoyl-CoA ⇌ Water + trans-Oct-2-enoyl-CoA  (cytosol)
   Genes: ECP02994384_RS22205 or ECP02994384_RS13630

86. 3-hydroxyacyl-CoA dehydrogenase (3-oxodecanoyl-CoA), EC 1.1.1.35
   3-Oxodecanoyl-CoA + proton + Nicotinamide adenine dinucleotide - reduced ⇌ (S)-3-Hydroxydecanoyl-CoA + Nicotinamide adenine dinucleotide  (cytosol)
   Genes: (ECP02994384_RS22205 or ECP02994384_RS13630) and unknown gene

87. 3-hydroxyacyl-CoA dehydratase (3-hydroxydecanoyl-CoA), EC 4.2.1.17
   (S)-3-Hydroxydecanoyl-CoA ⇌ trans-Dec-2-enoyl-CoA + Water  (cytosol)
   Genes: ECP02994384_RS13630 or ECP02994384_RS22205

88. 3-hydroxyacyl-CoA dehydrogenase (3-oxododecanoyl-CoA), EC 1.1.1.35
   3-Oxododecanoyl-CoA + proton + Nicotinamide adenine dinucleotide - reduced ⇌ (S)-3-Hydroxydodecanoyl-CoA + Nicotinamide adenine dinucleotide  (cytosol)
   Genes: unknown gene and (ECP02994384_RS13630 or ECP02994384_RS22205)

89. 3-hydroxyacyl-CoA dehydratase (3-hydroxydodecanoyl-CoA), EC 4.2.1.17
   (S)-3-Hydroxydodecanoyl-CoA ⇌ trans-Dodec-2-enoyl-CoA + Water  (cytosol)
   Genes: ECP02994384_RS13630 or ECP02994384_RS22205

90. 3-hydroxyacyl-CoA dehydrogenase (3-oxotetradecanoyl-CoA), EC 1.1.1.35
   3-Oxotetradecanoyl-CoA + proton + Nicotinamide adenine dinucleotide - reduced ⇌ (S)-3-Hydroxytetradecanoyl-CoA + Nicotinamide adenine dinucleotide  (cytosol)
   Genes: unknown gene and (ECP02994384_RS22205 or ECP02994384_RS13630)

91. 3-hydroxyacyl-CoA dehydratase (3-hydroxytetradecanoyl-CoA), EC 4.2.1.17
   (S)-3-Hydroxytetradecanoyl-CoA ⇌ Water + trans-Tetradec-2-enoyl-CoA  (cytosol)
   Genes: ECP02994384_RS22205 or ECP02994384_RS13630

92. 3-hydroxyacyl-CoA dehydrogenase (3-oxohexadecanoyl-CoA), EC 1.1.1.35
   3-oxopalmitoyl-CoA(4-) + proton + Nicotinamide adenine dinucleotide - reduced ⇌ (S)-3-Hydroxyhexadecanoyl-CoA + Nicotinamide adenine dinucleotide  (cytosol)
   Genes: (ECP02994384_RS13630 or ECP02994384_RS22205) and unknown gene

93. 3-hydroxyacyl-CoA dehydratase (3-hydroxyhexadecanoyl-CoA), EC 4.2.1.17
   (S)-3-Hydroxyhexadecanoyl-CoA ⇌ Water + trans-Hexadec-2-enoyl-CoA  (cytosol)
   Genes: ECP02994384_RS22205 or ECP02994384_RS13630

94. 3-hydroxyadipyl-CoA dehydrogenase (NADH), EC 1.1.1.35
   (3S)-3-Hydroxyadipyl-CoA + Nicotinamide adenine dinucleotide → proton + Nicotinamide adenine dinucleotide - reduced + 3-Oxoadipyl-CoA  (cytosol)
   Genes: (ECP02994384_RS22205 or ECP02994384_RS13630) and unknown gene

95. beta-ketoacyl-ACP synthase, EC 2.3.1.41
   Acetyl-ACP + proton + Malonyl-[acyl-carrier protein] → acyl carrier protein + Acetoacetyl-ACP + Carbon dioxide  (cytosol)
   Genes: (ECP02994384_RS06615 and ECP02994384_RS06635) or ECP02994384_RS13545

96. 3-oxoacyl-[acyl-carrier-protein] reductase (n-C4:0), EC 1.1.1.100
   Acetoacetyl-ACP + proton + Nicotinamide adenine dinucleotide phosphate - reduced ⇌ (3R)-3-Hydroxyacyl-[acyl-carrier protein] + Nicotinamide adenine dinucleotide phosphate  (cytosol)
   Genes: ECP02994384_RS06625

97. 3-hydroxyacyl-[acyl-carrier-protein] dehydratase (n-C4:0), EC 4.2.1.59
   (3R)-3-Hydroxyacyl-[acyl-carrier protein] → But-2-enoyl-[acyl-carrier protein] + Water  (cytosol)

98. enoyl-[acyl-carrier-protein] reductase (NADH) (n-C4:0), EC 1.3.1.9
   But-2-enoyl-[acyl-carrier protein] + proton + Nicotinamide adenine dinucleotide - reduced → Butyryl-ACP (n-C4:0ACP) + Nicotinamide adenine dinucleotide  (cytosol)
   Genes: ECP02994384_RS07825

99. 3-oxoacyl-[acyl-carrier-protein] synthase (n-C6:0), EC 2.3.1.41
   Butyryl-ACP (n-C4:0ACP) + proton + Malonyl-[acyl-carrier protein] → 3-Oxohexanoyl-[acyl-carrier protein] + acyl carrier protein + Carbon dioxide  (cytosol)
   Genes: (ECP02994384_RS06615 and ECP02994384_RS06635) or ECP02994384_RS13545

100. 3-oxoacyl-[acyl-carrier-protein] reductase (n-C6:0), EC 1.1.1.100
   3-Oxohexanoyl-[acyl-carrier protein] + proton + Nicotinamide adenine dinucleotide phosphate - reduced ⇌ (R)-3-Hydroxyhexanoyl-[acyl-carrier protein] + Nicotinamide adenine dinucleotide phosphate  (cytosol)
   Genes: ECP02994384_RS06625

101. 3-hydroxyacyl-[acyl-carrier-protein] dehydratase (n-C6:0), EC 4.2.1.59
   (R)-3-Hydroxyhexanoyl-[acyl-carrier protein] → Water + trans-Hex-2-enoyl-[acyl-carrier protein]  (cytosol)

102. enoyl-[acyl-carrier-protein] reductase (NADH) (n-C6:0), EC 1.3.1.9
   proton + Nicotinamide adenine dinucleotide - reduced + trans-Hex-2-enoyl-[acyl-carrier protein] → Hexanoyl-ACP (n-C6:0ACP) + Nicotinamide adenine dinucleotide  (cytosol)
   Genes: ECP02994384_RS07825

103. 3-oxoacyl-[acyl-carrier-protein] synthase (n-C8:0), EC 2.3.1.41
   proton + Hexanoyl-ACP (n-C6:0ACP) + Malonyl-[acyl-carrier protein] → 3-Oxooctanoyl-[acyl-carrier protein] + acyl carrier protein + Carbon dioxide  (cytosol)
   Genes: (ECP02994384_RS06635 and ECP02994384_RS06615) or ECP02994384_RS13545

104. 3-oxoacyl-[acyl-carrier-protein] reductase (n-C8:0), EC 1.1.1.100
   3-Oxooctanoyl-[acyl-carrier protein] + proton + Nicotinamide adenine dinucleotide phosphate - reduced ⇌ (R)-3-Hydroxyoctanoyl-[acyl-carrier protein] + Nicotinamide adenine dinucleotide phosphate  (cytosol)
   Genes: ECP02994384_RS06625

105. 3-hydroxyacyl-[acyl-carrier-protein] dehydratase (n-C8:0), EC 4.2.1.59
   (R)-3-Hydroxyoctanoyl-[acyl-carrier protein] → Water + trans-Oct-2-enoyl-[acyl-carrier protein]  (cytosol)

106. enoyl-[acyl-carrier-protein] reductase (NADH) (n-C8:0), EC 1.3.1.9
   proton + Nicotinamide adenine dinucleotide - reduced + trans-Oct-2-enoyl-[acyl-carrier protein] → Nicotinamide adenine dinucleotide + Octanoyl-ACP (n-C8:0ACP)  (cytosol)
   Genes: ECP02994384_RS07825

107. 3-oxoacyl-[acyl-carrier-protein] synthase (n-C10:0), EC 2.3.1.41
   proton + Malonyl-[acyl-carrier protein] + Octanoyl-ACP (n-C8:0ACP) → 3-Oxodecanoyl-[acyl-carrier protein] + acyl carrier protein + Carbon dioxide  (cytosol)
   Genes: (ECP02994384_RS06635 and ECP02994384_RS06615) or ECP02994384_RS13545

108. 3-oxoacyl-[acyl-carrier-protein] reductase (n-C10:0), EC 1.1.1.100
   3-Oxodecanoyl-[acyl-carrier protein] + proton + Nicotinamide adenine dinucleotide phosphate - reduced ⇌ (R)-3-Hydroxydecanoyl-[acyl-carrier protein] + Nicotinamide adenine dinucleotide phosphate  (cytosol)
   Genes: ECP02994384_RS06625

109. 3-hydroxyacyl-[acyl-carrier-protein] dehydratase (n-C10:0), EC 4.2.1.59
   (R)-3-Hydroxydecanoyl-[acyl-carrier protein] → Water + trans-Dec-2-enoyl-[acyl-carrier protein]  (cytosol)

110. enoyl-[acyl-carrier-protein] reductase (NADH) (n-C10:0), EC 1.3.1.9
   proton + Nicotinamide adenine dinucleotide - reduced + trans-Dec-2-enoyl-[acyl-carrier protein] → Decanoyl-ACP (n-C10:0ACP) + Nicotinamide adenine dinucleotide  (cytosol)
   Genes: ECP02994384_RS07825

111. 3-oxoacyl-[acyl-carrier-protein] synthase (n-C12:0), EC 2.3.1.41
   Decanoyl-ACP (n-C10:0ACP) + proton + Malonyl-[acyl-carrier protein] → 3-Oxododecanoyl-[acyl-carrier protein] + acyl carrier protein + Carbon dioxide  (cytosol)
   Genes: (ECP02994384_RS06615 and ECP02994384_RS06635) or ECP02994384_RS13545

112. 3-oxoacyl-[acyl-carrier-protein] reductase (n-C12:0), EC 1.1.1.100
   3-Oxododecanoyl-[acyl-carrier protein] + proton + Nicotinamide adenine dinucleotide phosphate - reduced ⇌ (R)-3-Hydroxydodecanoyl-[acyl-carrier protein] + Nicotinamide adenine dinucleotide phosphate  (cytosol)
   Genes: ECP02994384_RS06625

113. 3-hydroxyacyl-[acyl-carrier-protein] dehydratase (n-C12:0), EC 4.2.1.59
   (R)-3-Hydroxydodecanoyl-[acyl-carrier protein] → Water + trans-Dodec-2-enoyl-[acyl-carrier protein]  (cytosol)

114. enoyl-[acyl-carrier-protein] reductase (NADH) (n-C12:0), EC 1.3.1.9
   proton + Nicotinamide adenine dinucleotide - reduced + trans-Dodec-2-enoyl-[acyl-carrier protein] → Dodecanoyl-ACP (n-C12:0ACP) + Nicotinamide adenine dinucleotide  (cytosol)
   Genes: ECP02994384_RS07825

115. 3-oxoacyl-[acyl-carrier-protein] synthase (n-C14:0), EC 2.3.1.41
   Dodecanoyl-ACP (n-C12:0ACP) + proton + Malonyl-[acyl-carrier protein] → 3-Oxotetradecanoyl-[acyl-carrier protein] + acyl carrier protein + Carbon dioxide  (cytosol)
   Genes: (ECP02994384_RS06615 and ECP02994384_RS06635) or ECP02994384_RS13545

116. 3-oxoacyl-[acyl-carrier-protein] reductase (n-C14:0), EC 1.1.1.100
   3-Oxotetradecanoyl-[acyl-carrier protein] + proton + Nicotinamide adenine dinucleotide phosphate - reduced ⇌ (R)-3-Hydroxytetradecanoyl-[acyl-carrier protein] + Nicotinamide adenine dinucleotide phosphate  (cytosol)
   Genes: ECP02994384_RS06625

117. 3-hydroxyacyl-[acyl-carrier-protein] dehydratase (n-C14:0), EC 4.2.1.59
   (R)-3-Hydroxytetradecanoyl-[acyl-carrier protein] → Water + trans-Tetradec-2-enoyl-[acyl-carrier protein]  (cytosol)

118. enoyl-[acyl-carrier-protein] reductase (NADH) (n-C14:0), EC 1.3.1.9
   proton + Nicotinamide adenine dinucleotide - reduced + trans-Tetradec-2-enoyl-[acyl-carrier protein] → Myristoyl-ACP (n-C14:0ACP) + Nicotinamide adenine dinucleotide  (cytosol)
   Genes: ECP02994384_RS07825

119. 3-oxoacyl-[acyl-carrier-protein] synthase (n-C16:0), EC 2.3.1.41
   proton + Malonyl-[acyl-carrier protein] + Myristoyl-ACP (n-C14:0ACP) → 3-Oxohexadecanoyl-[acyl-carrier protein] + acyl carrier protein + Carbon dioxide  (cytosol)
   Genes: (ECP02994384_RS06615 and ECP02994384_RS06635) or ECP02994384_RS13545

120. 3-oxoacyl-[acyl-carrier-protein] reductase (n-C16:0), EC 1.1.1.100
   3-Oxohexadecanoyl-[acyl-carrier protein] + proton + Nicotinamide adenine dinucleotide phosphate - reduced ⇌ R-3-hydroxypalmitoyl-[acyl-carrier protein] + Nicotinamide adenine dinucleotide phosphate  (cytosol)
   Genes: ECP02994384_RS06625

121. 3-hydroxyacyl-[acyl-carrier-protein] dehydratase (n-C16:0), EC 4.2.1.59
   R-3-hydroxypalmitoyl-[acyl-carrier protein] → Water + trans-Hexadec-2-enoyl-[acyl-carrier protein]  (cytosol)

122. enoyl-[acyl-carrier-protein] reductase (NADH) (n-C16:0), EC 1.3.1.9
   proton + Nicotinamide adenine dinucleotide - reduced + trans-Hexadec-2-enoyl-[acyl-carrier protein] → Nicotinamide adenine dinucleotide + Palmitoyl-ACP (n-C16:0ACP)  (cytosol)
   Genes: ECP02994384_RS07825

123. 3-oxoacyl-[acyl-carrier-protein] synthase (n-C18:0), EC 2.3.1.41
   proton + Malonyl-[acyl-carrier protein] + Palmitoyl-ACP (n-C16:0ACP) → 3-Oxooctadecanoyl-[acyl-carrier protein] + acyl carrier protein + Carbon dioxide  (cytosol)
   Genes: ECP02994384_RS06635 and ECP02994384_RS06615

124. 3-oxoacyl-[acyl-carrier-protein] reductase (n-C18:0), EC 1.1.1.100
   3-Oxooctadecanoyl-[acyl-carrier protein] + proton + Nicotinamide adenine dinucleotide phosphate - reduced ⇌ (R)-3-Hydroxyoctadecanoyl-[acyl-carrier protein] + Nicotinamide adenine dinucleotide phosphate  (cytosol)
   Genes: ECP02994384_RS06625

125. 3-hydroxyacyl-[acyl-carrier-protein] dehydratase (n-C18:0), EC 4.2.1.59
   (R)-3-Hydroxyoctadecanoyl-[acyl-carrier protein] → Water + trans-octadec-2-enoyl-[acyl-carrier protein]  (cytosol)

126. enoyl-[acyl-carrier-protein] reductase (NADH) (n-C18:0), EC 1.3.1.9
   proton + Nicotinamide adenine dinucleotide - reduced + trans-octadec-2-enoyl-[acyl-carrier protein] → Nicotinamide adenine dinucleotide + Octadecanoyl-ACP (n-C18:0ACP)  (cytosol)
   Genes: ECP02994384_RS07825

Genes: ECP02994384_RS06625, ECP02994384_RS06635, ECP02994384_RS06615, ECP02994384_RS13545, ECP02994384_RS07825, ECP02994384_RS13630, ECP02994384_RS22205, ECP02994384_RS10550